# Glycine, serine and threonine metabolism - Wolbachia endosymbiont of Litomosoides sigmodontis
KEGG pathway wel00260
Organism: Wolbachia endosymbiont of Litomosoides sigmodontis (Prokaryotes > Bacteria > Alphaproteobacteria > Wolbachia)
Projected from a reference pathway through KEGG orthologs, so not all of it need apply to this organism.
Class: Metabolism > Amino acid metabolism

## Reactions
- L-Aspartate => 4-Phospho-L-aspartate. ATP + L-Aspartate <=> ADP + 4-Phospho-L-aspartate (R00480, EC 2.7.2.4). Catalysed by aspartate kinase: GOY07_00335.
- 4-Phospho-L-aspartate => L-Aspartate 4-semialdehyde. L-Aspartate 4-semialdehyde + Orthophosphate + NADP+ <=> 4-Phospho-L-aspartate + NADPH + H+ (R02291, EC 1.2.1.11). Catalysed by aspartate-semialdehyde dehydrogenase: GOY07_00065.
- Glycine <=> L-Serine. 5,10-Methylenetetrahydrofolate + Glycine + H2O <=> Tetrahydrofolate + L-Serine (R00945, EC 2.1.2.1). Catalysed by glycine hydroxymethyltransferase: GOY07_03930.
- Dihydrolipoylprotein => Lipoylprotein. Dihydrolipoylprotein + NAD+ <=> Lipoylprotein + NADH + H+ (R03815, EC 1.8.1.4). Catalysed by dihydrolipoyl dehydrogenase: lpdA (GOY07_00925), lpdA (GOY07_00935).
- Glycine => 5-Aminolevulinate. Succinyl-CoA + Glycine <=> 5-Aminolevulinate + CoA + CO2 (R00830, EC 2.3.1.37). Catalysed by 5-aminolevulinate synthase: hemA (GOY07_02320).
- L-Serine => Phosphatidylserine. CDP-diacylglycerol + L-Serine <=> CMP + Phosphatidylserine (R01800, EC 2.7.8.8). Catalysed by CDP-diacylglycerol---serine O-phosphatidyltransferase: GOY07_00245.
- 2-Phospho-D-glycerate <=> 3-Phospho-D-glycerate (R01518, EC 5.4.2.12). Catalysed by 2,3-bisphosphoglycerate-independent phosphoglycerate mutase: GOY07_00685.
